One subsystem of Path2Models BMID000000141059, a genome-scale metabolic model of Streptococcus agalactiae serotype III (strain NEM316): 82 reactions and 58 genes.
The model assigns no subsystems; reactions are grouped by the KEGG pathway of their KEGG reaction, so a group may be only a fragment of its pathway. Arrows are two-way because the pipeline did not curate directions.

1. ATP:pyruvate 2-O-phosphotransferase, EC 2.7.1.40
   pyruvate + ATP <-> H(+) + ADP + phosphoenolpyruvate  (intracellular)
   Genes: gbs0931 or gbs0916

2. GTP:pyruvate 2-O-phosphotransferase, EC 2.7.1.40
   H(+) + pyruvate + GTP <-> H(+) + GDP(2-) + phosphoenolpyruvate  (intracellular)
   Genes: gbs0931 or gbs0916

3. 2'-Deoxyguanosine 5'-diphosphate:oxidized-thioredoxin 2'-oxidoreductase, EC 1.17.4.1
   thioredoxin + GDP(2-) <-> thioredoxin disulfide + H2O + dGDP  (intracellular)
   Genes: gbs0453 or gbs0455 or gbs0836 or gbs0837

4. ATP:dGMP phosphotransferase, EC 2.7.4.12, 2.7.4.8
   dGDP + ADP <-> ATP + dGMP(2-)  (intracellular)
   Genes: gbs0301

5. 2'-Deoxyguanosine 5'-monophosphate phosphohydrolase, EC 3.1.3.2, 3.1.3.31, 3.1.3.5, 3.1.3.6, 3.6.1.11
   H2O + dGMP(2-) <-> 2'-deoxyguanosine + phosphate  (intracellular)
   Genes: gbs1403

6. Deoxyguanosine:orthophosphate ribosyltransferase, EC 2.4.2.1, 2.4.2.4
   guanine + 2-deoxy-alpha-D-ribose 1-phosphate(2-) <-> 2'-deoxyguanosine + phosphate  (intracellular)
   Genes: gbs1251 or gbs1253

7. ATP:deoxyguanosine 5'-phosphotransferase, EC 2.7.1.113, 2.7.1.74
   H(+) + dGMP(2-) + ADP <-> ATP + 2'-deoxyguanosine  (intracellular)
   Genes: gbs1403

8. 2'-Deoxyguanosine 5'-triphosphate diphosphohydrolase, EC 3.5.4.25, 3.6.1.-, 3.6.1.19, 3.6.1.23, 3.6.1.55, 3.6.1.56
   H2O + dGTP(3-) <-> H(+) + diphosphate(3-) + dGMP(2-)  (intracellular)
   Genes: gbs1648

9. 5-phosphoribosylamine:diphosphate phospho-alpha-D-ribosyltransferase (glutamate-amidating), EC 2.4.2.14
   H2O + L-glutamine zwitterion + 5-phosphoribosyl diphosphate <-> diphosphate(3-) + 5-phosphonato-D-ribosylaminium(1-) + L-glutamate  (intracellular)
   Genes: gbs0025

10. Xanthosine-5'-phosphate:L-glutamine amido-ligase (AMP-forming), EC 6.3.4.1, 6.3.5.2
   H2O + 5'-xanthylate(2-) + ATP + L-glutamine zwitterion <-> 2 H(+) + diphosphate(3-) + GMP(3-) + AMP + L-glutamate  (intracellular)
   Genes: gbs0953

11. 5'-Phosphoribosylformylglycinamide:L-glutamine amido-ligase (ADP-forming), EC 6.3.5.3
   H2O + ATP + L-glutamine zwitterion + N(2)-formyl-N(1)-(5-phospho-D-ribosyl)glycinamide(2-) <-> H(+) + 2-(Formamido)-N1-(5-prime-phosphoribosyl)acetamidine + ADP + L-glutamate + phosphate  (intracellular)
   Genes: gbs0024

12. 2-(Formamido)-N1-(5-phosphoribosyl)acetamidine cyclo-ligase (ADP-forming), EC 6.3.3.1
   H(+) + ATP + 2-(Formamido)-N1-(5-prime-phosphoribosyl)acetamidine <-> H(+) + 5-amino-1-(5-phosphonato-D-ribosyl)imidazol-3-ium + ADP + phosphate  (intracellular)
   Genes: gbs0026

13. 5-amino-1-(5-phospho-D-ribosyl)imidazole:carbon-dioxide ligase (ADP-forming), EC 6.3.4.18
   2 H(+) + 5-carboxylatoamino-1-(5-O-phosphonato-D-ribosyl)imidazole(3-) + ADP + phosphate <-> ATP + 5-amino-1-(5-phosphonato-D-ribosyl)imidazol-3-ium + bicarbonate  (intracellular)
   Genes: gbs0044

14. inosine-5'-phosphate:NADP+ oxidoreductase (aminating), EC 1.6.6.8, 1.7.1.7
   2 H(+) + GMP(3-) + NADPH <-> IMP(2-) + NH4(+) + NADP(+)  (intracellular)
   Genes: gbs1154

15. IMP:L-aspartate ligase (GDP-forming), EC 6.3.4.4
   H(+) + IMP(2-) + L-aspartate(1-) + GTP <-> 2 H(+) + GDP(2-) + N(6)-(1,2-dicarboxylatoethyl)-AMP(4-) + phosphate  (intracellular)
   Genes: gbs1859

16. N6-(1,2-dicarboxyethyl)AMP AMP-lyase (fumarate-forming), EC 4.3.2.2
   AMP + fumarate(2-) <-> N(6)-(1,2-dicarboxylatoethyl)-AMP(4-)  (intracellular)
   Genes: gbs0047

17. ATP:GMP phosphotransferase, EC 2.7.4.8
   H(+) + GMP(3-) + ATP <-> GDP(2-) + ADP  (intracellular)
   Genes: gbs0301

18. polyribonucleotide:phosphate guanylyltransferase, EC 2.7.7.8
   A 3'-phosphopolynucleotide + phosphate <-> GDP(2-) + A 3'-phosphopolynucleotide  (intracellular)
   Genes: gbs0198

19. polyribonucleotide:phosphate adenylyltransferase, EC 2.7.7.8
   A 3'-phosphopolynucleotide + phosphate <-> A 3'-phosphopolynucleotide + ADP  (intracellular)
   Genes: gbs0198

20. ATP:polynucleotide adenylyltransferase, EC 2.7.7.19, 2.7.7.48, 2.7.7.6
   ATP + A 3'-phosphopolynucleotide <-> diphosphate(3-) + A 3'-phosphopolynucleotide  (intracellular)
   Genes: gbs0084 or gbs0105 or gbs0156 or gbs0157 or gbs0302

21. GTP:RNA guanylyltransferase (DNA-directed), EC 2.7.7.48, 2.7.7.6
   A 3'-phosphopolynucleotide + GTP <-> diphosphate(3-) + A 3'-phosphopolynucleotide  (intracellular)
   Genes: gbs0084 or gbs0105 or gbs0156 or gbs0157 or gbs0302

22. Deoxyadenosine 5'-triphosphate:DNA deoxynucleotidyltransferase (DNA-directed), EC 2.7.7.7
   diphosphate(3-) + DNA <-> dATP + DNA  (intracellular)
   Genes: gbs0002 or gbs0425 or gbs0807 or gbs0846 or gbs0929 or gbs1625 or gbs1794 or gbs1898

23. 2'-Deoxyadenosine 5'-triphosphate:oxydized-thioredoxin 2'-oxidoreductase, EC 1.17.4.2
   thioredoxin + ATP <-> thioredoxin disulfide + H2O + dATP  (intracellular)
   Genes: gbs2041

24. ATP:dADP phosphotransferase, EC 2.7.4.6
   ATP + dADP <-> dATP + ADP  (intracellular)
   Genes: gbs0916 or gbs0931

25. dATP:pyruvate 2-O-phosphotransferase, EC 2.7.1.40
   pyruvate + dATP <-> H(+) + dADP + phosphoenolpyruvate  (intracellular)
   Genes: gbs0931 or gbs0916

26. 2'-Deoxyadenosine 5'-diphosphate:oxidized-thioredoxin 2'-oxidoreductase, EC 1.17.4.1
   thioredoxin + ADP <-> thioredoxin disulfide + H2O + dADP  (intracellular)
   Genes: gbs0453 or gbs0455 or gbs0836 or gbs0837

27. ATP:dAMP phosphotransferase, EC 2.7.4.11, 2.7.4.3
   dADP + ADP <-> ATP + dAMP  (intracellular)
   Genes: gbs0079

28. 2'-Deoxyadenosine 5'-monophosphate phosphohydrolase, EC 3.1.3.5
   H2O + dAMP <-> 2'-deoxyadenosine + phosphate  (intracellular)
   Genes: gbs1403

29. Deoxyadenosine aminohydrolase, EC 3.5.4.17, 3.5.4.4
   H(+) + H2O + 2'-deoxyadenosine <-> NH4(+) + 2'-deoxyinosine  (intracellular)
   Genes: gbs0583

30. Deoxyinosine:orthophosphate ribosyltransferase, EC 2.4.2.1, 2.4.2.4
   hypoxanthine + 2-deoxy-alpha-D-ribose 1-phosphate(2-) <-> phosphate + 2'-deoxyinosine  (intracellular)
   Genes: gbs1251 or gbs1253

31. Adenosine aminohydrolase, EC 3.5.4.4
   H(+) + H2O + adenosine <-> NH4(+) + inosine  (intracellular)
   Genes: gbs0583

32. Inosine 5'-monophosphate phosphohydrolase, EC 3.1.3.1, 3.1.3.31, 3.1.3.5
   inosine + phosphate <-> IMP(2-) + H2O  (intracellular)
   Genes: gbs1403

33. IMP:NAD+ oxidoreductase, EC 1.1.1.205
   H(+) + NADH(2-) + 5'-xanthylate(2-) <-> IMP(2-) + H2O + NAD(+)  (intracellular)
   Genes: gbs2118

34. IMP:diphosphate phospho-D-ribosyltransferase, EC 2.4.2.8
   hypoxanthine + 5-phosphoribosyl diphosphate <-> diphosphate(3-) + IMP(2-)  (intracellular)
   Genes: gbs0014

35. Inosine 5'-triphosphate pyrophosphohydrolase, EC 3.6.1.-, 3.6.1.19, 3.6.1.8
   H2O + ITP(3-) <-> H(+) + diphosphate(3-) + IMP(2-)  (intracellular)
   Genes: gbs1648

36. IMP 1,2-hydrolase (decyclizing), EC 2.1.2.3, 3.5.4.10
   IMP(2-) + H2O <-> 5-formamido-1-(5-phospho-D-ribosyl)imidazole-4-carboxamide(2-)  (intracellular)
   Genes: gbs0029

37. 10-Formyltetrahydrofolate:5'-phosphoribosyl-5-amino-4-imidazolecarboxamide formyltransferase, EC 2.1.2.3
   10-formyltetrahydrofolate(2-) + 5-amino-1-(5-phospho-D-ribosyl)imidazole-4-carboxamide(2-) <-> 5-formamido-1-(5-phospho-D-ribosyl)imidazole-4-carboxamide(2-) + (6S)-5,6,7,8-tetrahydrofolate  (intracellular)
   Genes: gbs0029 or gbs0027 or gbs1089

38. 5-formaminoimidazole-4-carboxamide-1-beta-D-ribofuranosyl 5'-monophosphate synthetase, EC 6.3.4.-
   ATP + 5-amino-1-(5-phospho-D-ribosyl)imidazole-4-carboxamide(2-) + formate <-> 5-formamido-1-(5-phospho-D-ribosyl)imidazole-4-carboxamide(2-) + ADP + phosphate  (intracellular)
   Genes: gbs0029

39. 10-Formyltetrahydrofolate:5'-phosphoribosylglycinamide formyltransferase, EC 2.1.2.2
   H(+) + N(2)-formyl-N(1)-(5-phospho-D-ribosyl)glycinamide(2-) + (6S)-5,6,7,8-tetrahydrofolate <-> 10-formyltetrahydrofolate(2-) + N(1)-(5-phospho-D-ribosyl)glycinamide(1-)  (intracellular)
   Genes: gbs0027 or gbs0029 or gbs1089

40. 5-Phospho-D-ribosylamine:glycine ligase (ADP-forming), EC 6.3.4.13
   H(+) + N(1)-(5-phospho-D-ribosyl)glycinamide(1-) + ADP + phosphate <-> glycine + ATP + 5-phosphonato-D-ribosylaminium(1-)  (intracellular)
   Genes: gbs0042

41. 5'-Inosinate phosphoribohydrolase, EC 3.2.2.12
   hypoxanthine + D-ribose 5-phosphate <-> IMP(2-) + H2O  (intracellular)
   Genes: gbs0014

42. AMP:diphosphate phospho-D-ribosyltransferase, EC 2.4.2.7, 2.4.2.8
   adenine + 5-phosphoribosyl diphosphate <-> diphosphate(3-) + AMP  (intracellular)
   Genes: gbs1278

43. Xanthosine-5'-phosphate:ammonia ligase (AMP-forming), EC 6.3.4.1, 6.3.5.2
   2 H(+) + diphosphate(3-) + GMP(3-) + AMP <-> NH4(+) + 5'-xanthylate(2-) + ATP  (intracellular)
   Genes: gbs0953

44. ATP:carbamate phosphotransferase, EC 2.7.2.2
   2 H(+) + carbamoyl phosphate(2-) + ADP <-> CO(2) + NH4(+) + ATP  (intracellular)
   Genes: gbs2084 or gbs2126

45. XMP:pyrophosphate phosphoribosyltransferase, EC 2.4.2.22, 2.4.2.8
   9H-xanthine + 5-phosphoribosyl diphosphate <-> diphosphate(3-) + 5'-xanthylate(2-)  (intracellular)
   Genes: gbs0014 or gbs1117

46. GMP:diphosphate 5-phospho-alpha-D-ribosyltransferase, EC 2.4.2.22, 2.4.2.7, 2.4.2.8
   guanine + 5-phosphoribosyl diphosphate <-> diphosphate(3-) + GMP(3-)  (intracellular)
   Genes: gbs0014 or gbs1117 or gbs1278

47. Guanosine 5'-monophosphate phosphohydrolase, EC 3.1.3.1, 3.1.3.2, 3.1.3.25, 3.1.3.31, 3.1.3.5, 3.1.3.6, 3.6.1.11
   guanosine + phosphate <-> GMP(3-) + H2O  (intracellular)
   Genes: gbs1403

48. GTP diphosphohydrolase (diphosphate-forming), EC 3.5.4.25, 3.6.1.19, 3.6.1.55, 3.6.1.8, 3.6.1.9
   H2O + GTP <-> H(+) + diphosphate(3-) + GMP(3-)  (intracellular)
   Genes: gbs1648

49. Deoxyguanosine 5'-triphosphate:DNA deoxynucleotidyltransferase (DNA-directed), EC 2.7.7.7
   diphosphate(3-) + DNA <-> dGTP(3-) + DNA  (intracellular)
   Genes: gbs0002 or gbs0425 or gbs0807 or gbs0846 or gbs0929 or gbs1625 or gbs1794 or gbs1898

50. ATP:dGDP phosphotransferase, EC 2.7.4.6
   H(+) + ATP + dGDP <-> dGTP(3-) + ADP  (intracellular)
   Genes: gbs0916 or gbs0931

51. 2'-Deoxyguanosine 5'-triphosphate:oxydized-thioredoxin 2'-oxidoreductase, EC 1.17.4.2
   thioredoxin + GTP <-> thioredoxin disulfide + H2O + dGTP(3-)  (intracellular)
   Genes: gbs2041

52. dGTP:pyruvate 2-O-phosphotransferase, EC 2.7.1.40
   pyruvate + dGTP(3-) <-> H(+) + dGDP + phosphoenolpyruvate  (intracellular)
   Genes: gbs0931 or gbs0916

53. XTP pyrophosphohydrolase, EC 3.6.1.-, 3.6.1.19
   H(+) + diphosphate(3-) + 5'-xanthylate(2-) <-> XTP(3-) + H2O  (intracellular)
   Genes: gbs1648

54. 2'-Deoxyinosine-5'-triphosphate pyrophosphohydrolase, EC 3.6.1.-, 3.6.1.19
   dITP + H2O <-> H(+) + diphosphate(3-) + dIMP  (intracellular)
   Genes: gbs1648

55. 1-(5'-Phosphoribosyl)-5-amino-4-imidazolecarboxamide:pyrophosphate phosphoribosyltransferase, EC 2.4.2.7
   5-phosphoribosyl diphosphate + 5-amino-4-imidazolecarboxyamide <-> diphosphate(3-) + 5-amino-1-(5-phospho-D-ribosyl)imidazole-4-carboxamide(2-)  (intracellular)
   Genes: gbs1278

56. 1-(5'-Phosphoribosyl)-5-amino-4-(N-succinocarboxamide)-imidazole AMP-lyase, EC 4.3.2.2
   (2S)-2-[5-amino-1-(5-O-phosphonato-beta-D-ribosyl)imidazole-4-carboxamido]succinate <-> 5-amino-1-(5-phospho-D-ribosyl)imidazole-4-carboxamide(2-) + fumarate(2-)  (intracellular)
   Genes: gbs0047

57. Xanthosine 5'-phosphate phosphohydrolase, EC 3.1.3.5
   H2O + 5'-xanthylate(2-) <-> xanthosine + phosphate  (intracellular)
   Genes: gbs1403

58. Xanthosine:orthophosphate ribosyltransferase, EC 2.4.2.-, 2.4.2.1
   9H-xanthine + alpha-D-ribose 1-phosphate(2-) <-> xanthosine + phosphate  (intracellular)
   Genes: gbs1251 or gbs1253

59. Xanthosine ribohydrolase, EC 3.2.2.1
   H2O + xanthosine <-> 9H-xanthine + beta-D-ribose  (intracellular)
   Genes: gbs0574

60. Adenosine ribohydrolase, EC 3.2.2.1, 3.2.2.7, 3.2.2.8
   H2O + adenosine <-> adenine + beta-D-ribose  (intracellular)
   Genes: gbs0574 or gbs1251 or gbs1253

61. Inosine ribohydrolase, EC 3.2.2.1, 3.2.2.2, 3.2.2.8
   H2O + inosine <-> hypoxanthine + beta-D-ribose  (intracellular)
   Genes: gbs0574

62. Guanosine ribohydrolase, EC 3.2.2.1, 3.2.2.2, 3.2.2.8
   H2O + guanosine <-> guanine + beta-D-ribose  (intracellular)
   Genes: gbs0574

63. guanosine:phosphate alpha-D-ribosyltransferase, EC 2.4.2.1, 2.4.2.15
   guanine + alpha-D-ribose 1-phosphate(2-) <-> guanosine + phosphate  (intracellular)
   Genes: gbs1251 or gbs1253

64. inosine:phosphate alpha-D-ribosyltransferase, EC 2.4.2.1, 2.4.2.15, 2.4.2.44
   hypoxanthine + alpha-D-ribose 1-phosphate(2-) <-> inosine + phosphate  (intracellular)
   Genes: gbs1251 or gbs1253

65. Adenosine:phosphate alpha-D-ribosyltransferase, EC 2.4.2.1, 2.4.2.28
   adenosine + phosphate <-> adenine + alpha-D-ribose 1-phosphate(2-)  (intracellular)
   Genes: gbs1251 or gbs1253 or gbs0574

66. Deoxyadenosine:orthophosphate ribosyltransferase, EC 2.4.2.1, 2.4.2.4
   adenine + 2-deoxy-alpha-D-ribose 1-phosphate(2-) <-> 2'-deoxyadenosine + phosphate  (intracellular)
   Genes: gbs1251 or gbs1253

67. ATP:deoxyadenosine 5'-phosphotransferase, EC 2.7.1.74, 2.7.1.76
   H(+) + dAMP + ADP <-> ATP + 2'-deoxyadenosine  (intracellular)
   Genes: gbs1403

68. D-Ribose 1,5-phosphomutase, EC 5.4.2.2, 5.4.2.7
   alpha-D-ribose 1-phosphate(2-) <-> D-ribose 5-phosphate  (intracellular)
   Genes: gbs1255 or gbs2023 or gbs1100

69. ATP:D-ribose-5-phosphate diphosphotransferase, EC 2.7.6.1
   H(+) + AMP + 5-phosphoribosyl diphosphate <-> ATP + D-ribose 5-phosphate  (intracellular)
   Genes: gbs0017 or gbs1164

70. ADP-ribose ribophosphohydrolase, EC 3.6.1.-, 3.6.1.13, 3.6.1.21, 3.6.1.53
   H2O + ADP-D-ribose <-> 2 H(+) + AMP + D-ribose 5-phosphate  (intracellular)
   Genes: gbs1593

71. ATP:GDP phosphotransferase, EC 2.7.4.6, 2.7.4.8
   H(+) + GTP + ADP <-> ATP + GDP(2-)  (intracellular)
   Genes: gbs0916 or gbs0931

72. 1-(5-Phosphoribosyl)-5-amino-4-carboxyimidazole:L-aspartate ligase (ADP-forming), EC 6.3.2.6
   H(+) + (2S)-2-[5-amino-1-(5-O-phosphonato-beta-D-ribosyl)imidazole-4-carboxamido]succinate + ADP + phosphate <-> ATP + L-aspartate(1-) + 5-amino-1-(5-phosphonato-D-ribosyl)imidazole-4-carboxylate  (intracellular)
   Genes: gbs0023

73. 5-carboxyamino-1-(5-phospho-D-ribosyl)imidazole carboxymutase, EC 5.4.99.18
   5-amino-1-(5-phosphonato-D-ribosyl)imidazole-4-carboxylate <-> 5-carboxylatoamino-1-(5-O-phosphonato-D-ribosyl)imidazole(3-)  (intracellular)
   Genes: gbs0043

74. ATP:ADP phosphatransferase, EC 2.4.2.12, 2.7.4.6, 3.6.4.10
   ATP + ADP <-> ATP + ADP  (intracellular)
   Genes: gbs0916 or gbs0931

75. ATP:AMP phosphotransferase, EC 2.7.4.3
   AMP + ATP <-> 2 ADP  (intracellular)
   Genes: gbs0079

76. ATP:IDP phosphotransferase, EC 2.7.4.6
   H(+) + ATP + IDP <-> ITP(3-) + ADP  (intracellular)
   Genes: gbs0916

77. ATP:GTP 3'-diphosphotransferase, EC 2.7.6.5
   H(+) + AMP + guanosine 3'-diphosphate 5'-triphosphate <-> ATP + GTP  (intracellular)
   Genes: gbs1162 or gbs1928

78. 2',3'-Cyclic GMP 3'-nucleotidohydrolase, EC 3.1.4.16
   H2O + 2',3'-cyclic GMP <-> H(+) + 3'-GMP  (intracellular)
   Genes: gbs1929

79. 2',3'-Cyclic AMP 3'-nucleotidohydrolase, EC 3.1.4.16
   H2O + 2',3'-cyclic AMP <-> H(+) + 3'-AMP  (intracellular)
   Genes: gbs1929

80. ATP:dIDP phosphotransferase, EC 2.7.4.6
   dIDP + ATP <-> dITP + ADP  (intracellular)
   Genes: gbs0916

81. ATP:adenosine 5'-phosphotransferase, EC 2.7.1.20, 2.7.1.74
   H(+) + AMP + ADP <-> adenosine + ATP  (intracellular)
   Genes: gbs1403

82. Adenosine 5'-monophosphate phosphohydrolase, EC 3.1.3.1, 3.1.3.2, 3.1.3.31, 3.1.3.5, 3.1.3.6, 3.6.1.11, 3.6.1.5, 3.6.1.9
   adenosine + phosphate <-> AMP + H2O  (intracellular)
   Genes: gbs1403

Subsystem: Purine metabolism